One subsystem of Gut microbiome atlas model msp_0232, a genome-scale metabolic model of Dorea sp. CAG:317 (metagenomic species pangenome msp_0232): 15 reactions.
The model file names no subsystems; reactions are grouped by the subsystem or pathway that their identifiers have in BiGG, VMH, KEGG or MetaCyc, so a group may be only a fragment of its pathway.

reaction | equation | compartment | EC | gene rule | PMID
ATP:D-ribose 5-phosphotransferase | ATP + D-Ribose => ADP + ribose-5-phosphate | cytosol | 2.7.1.15 | - | -
ATP:D-ribose-5-phosphate pyrophosphotransferase | ATP + ribose-5-phosphate => AMP + PRPP | cytosol | 2.7.6.1 | - | -
D-Ribose-5-phosphate ketol-isomerase | ribose-5-phosphate <=> D-Ribulose5-phosphate | cytosol | 5.3.1.6 | - | -
D-Ribulose-5-phosphate 3-epimerase | D-Ribulose5-phosphate <=> D-Xylulose5-phosphate | cytosol | 5.1.3.1 | - | -
D-Ribose 1,5-phosphomutase | Ribose 1-phosphate <=> ribose-5-phosphate | cytosol | 5.4.2.2, 5.4.2.7 | - | -
ATP:2-dehydro-3-deoxy-D-gluconate 6-phosphotransferase | ATP + 2-keto-3-deoxygluconate => ADP + 2-Keto-3-deoxy-6-phosphogluconate | cytosol | 2.7.1.45 | - | -
2-dehydro-3-deoxy-D-gluconate-6-phosphate | 2-Keto-3-deoxy-6-phosphogluconate <=> Pyruvate + Glyceraldehyde3-phosphate | cytosol | 4.1.2.14 | - | -
2-Deoxy-D-ribose-5-phosphate acetaldehyde-lyase | deoxyribose-5-phosphate <=> Acetaldehyde + Glyceraldehyde3-phosphate | cytosol | 4.1.2.4 | - | -
Sedoheptulose-7-phosphate:D-glyceraldehyde-3-phosphate | Glyceraldehyde3-phosphate + Sedoheptulose7-phosphate => ribose-5-phosphate + D-Xylulose5-phosphate | cytosol | 2.2.1.1 | - | -
Sedoheptulose-7-phosphate:D-glyceraldehyde-3-phosphate | Glyceraldehyde3-phosphate + Sedoheptulose7-phosphate <=> D-fructose-6-phosphate + D-Erythrose4-phosphate | cytosol | 2.2.1.2 | - | -
D-gluconate:NADP+ oxidoreductase | NADPH + H+ + 2-Dehydro-D-gluconate => NADP + GLCN | cytosol | 1.1.1.215 | - | -
6-Phospho-D-glucono-1,5-lactone lactonohydrolase | H2O + 6-phospho-D-glucono-1-5-lactone => H+ + 6-Phospho-D-gluconate | cytosol | 3.1.1.31 | - | -
2-Deoxy-D-ribose 1-phosphate 1,5-phosphomutase | deoxyribose-1-phosphate <=> deoxyribose-5-phosphate | cytosol | 5.4.2.7 | - | -
Deoxyribokinase | ADP + deoxyribose-5-phosphate <=> ATP + Thyminose | cytosol | 2.7.1.15 | - | -
glycerate kinase | ATP + Glycerate => ADP + 2-Phospho-D-glycerate | cytosol | 2.7.1.31 | - | -

Subsystem: Pentose phosphate pathway